Nitrogen cycle - Bermanella marisrubri
KEGG pathway bmar01310
Organism: Bermanella marisrubri (Prokaryotes > Bacteria > other Gammaproteobacteria > Bermanella)
Projected from a reference pathway through KEGG orthologs, so not all of it need apply to this organism.
Only part of this genome's gene assignments is listed here.
Class: Pathway map

Assimilatory nitrate reduction, nitrate => ammonia (module M00531, partly present):
1) Nitrate => Nitrite. Nitrite + Acceptor + H2O <=> Nitrate + Reduced acceptor (R00798, EC 1.7.99.-). Catalysed by assimilatory nitrate reductase catalytic subunit: HF888_02950.
2) Nitrite => Ammonia. Ammonia + 3 NAD+ + 2 H2O <=> Nitrite + 3 NADH + 3 H+ (R00787, EC 1.7.1.15, 1.7.1.4). Catalysed by nitrite reductase (NADH) large subunit: nirB (HF888_02965); nitrite reductase (NADH) small subunit: nirD (HF888_02960); nitrite reductase [NAD(P)H] large subunit: HF888_02955. Alternatively: Ammonia + 3 NADP+ + 2 H2O <=> Nitrite + 3 NADPH + 3 H+ (R00789, EC 1.7.1.4). Catalysed by nitrite reductase [NAD(P)H] large subunit: HF888_02955.
